Bordetella_SEED_model (cristalzucsd/Achromobacter_xylosoxidans): Retinol metabolism
Organism: Achromobacter
7 reactions and 9 genes.
The model file names no subsystems; reactions are grouped by the subsystem or pathway that their identifiers have in BiGG, VMH, KEGG or MetaCyc, so a group may be only a fragment of its pathway.

1. Palmitoyl-CoA:retinol O-acyltransferase, EC 2.3.1.76
   Palmitoyl-CoA + Retinol <=> CoA + Retinol palmitate  (cytosol_0)
   Genes: fig|222.273.peg.2725 or fig|222.273.peg.4906

2. beta-Carotene:oxygen 15,15'-oxidoreductase (bond-cleaving), EC 1.13.11.63, 1.14.99.36
   O2 + beta-Carotene <=> 2 Retinal  (cytosol_0)
   Genes: fig|222.273.peg.6062

3. Retinol:NAD+ oxidoreductase, EC 1.1.1.1, 1.1.1.105
   NAD + Retinol <=> NADH + H+ + Retinal  (cytosol_0)
   Genes: fig|222.273.peg.4820 or fig|222.273.peg.2360 or fig|222.273.peg.3134 or fig|222.273.peg.4225 or fig|222.273.peg.6042

4. retinal:NAD+ oxidoreductase, EC 1.2.1.36
   H2O + NAD + Retinal <=> NADH + 2 H+ + Tretin M  (cytosol_0)
   Genes: fig|222.273.peg.2048

5. Acyl-CoA:retinol O-acyltransferase, EC 2.3.1.76
   Retinol + Acyl-CoA <=> CoA + H+ + Retinyl ester  (cytosol_0)
   Genes: fig|222.273.peg.2725 or fig|222.273.peg.4906

6. Palmitoyl-CoA:retinol O-acyltransferase, EC 2.3.1.76
   Palmitoyl-CoA + 11-cis-Retinol <=> CoA + 11-cis-Retinyl palmitate  (cytosol_0)
   Genes: fig|222.273.peg.2725 or fig|222.273.peg.4906

7. retinal:NAD+ oxidoreductase, EC 1.2.1.36
   H2O + NAD + 9-cis-Retinal <=> NADH + 2 H+ + 9-cis-Retinoic acid  (cytosol_0)
   Genes: fig|222.273.peg.2048

Genes: fig|222.273.peg.2725, fig|222.273.peg.4906, fig|222.273.peg.6062, fig|222.273.peg.4820, fig|222.273.peg.2360, fig|222.273.peg.3134, fig|222.273.peg.4225, fig|222.273.peg.6042, fig|222.273.peg.2048